One subsystem of universal_model_io (krotlkpt/D_glgC_FBA), a genome-scale metabolic model of an organism or community that the file does not name: 53 reactions.
The model file names no subsystems; reactions are grouped by the subsystem or pathway that their identifiers have in BiGG, VMH, KEGG or MetaCyc, so a group may be only a fragment of its pathway.

- Allantoate + H2O → (-)-Ureidoglycolate + Urea CH4N2O in the cytosol. Allantoate amidinohydrolase  reversible (EC 3.5.3.4), no gene assigned.
- H2O + L-Histidinol phosphate → L-Histidinol + Phosphate in the chloroplast. Histidinol-phosphatase, chloroplast (EC 3.1.3.15), no gene assigned.
- H2O + L-Histidinol + 2 NAD+ → 3 H+ + L-Histidine + 2 NADH in the chloroplast. Histidinol dehydrogenase, chloroplast (EC 1.1.1.23), no gene assigned.
- L-Aspartate + CO2 + Ammonium → N-Carbamoyl-L-aspartate + H2O + 2 H+ in the cytosol. ASLP, no gene assigned.
- ATP C10H12N5O13P3 + Alpha-D-Ribose 5-phosphate → AMP C10H12N5O7P + H+ + 5-Phospho-alpha-D-ribose 1-diphosphate in the cytosol. Phosphoribosylpyrophosphate synthetase (EC 2.7.6.1), no gene assigned.
- ATP C10H12N5O13P3 + 5-Phospho-alpha-D-ribose 1-diphosphate → Diphosphate + 1-(5-Phosphoribosyl)-ATP in the cytosol. ATP phosphoribosyltransferase (EC 2.4.2.17), no gene assigned.
- H2O + 1-(5-Phosphoribosyl)-ATP → H+ + Diphosphate + 1-(5-Phosphoribosyl)-AMP in the cytosol. Phosphoribosyl-ATP pyrophosphatase (EC 3.6.1.31), no gene assigned.
- H2O + 1-(5-Phosphoribosyl)-AMP → 1-(5-Phosphoribosyl)-5-[(5-phosphoribosylamino)methylideneamino]imidazole-4-carboxamide in the cytosol. Phosphoribosyl-AMP cyclohydrolase (EC 3.5.4.19), no gene assigned.
- 1-(5-Phosphoribosyl)-5-[(5-phosphoribosylamino)methylideneamino]imidazole-4-carboxamide → 5-[(5-phospho-1-deoxyribulos-1-ylamino)methylideneamino]-1-(5-phosphoribosyl)imidazole-4-carboxamide in the cytosol. 1-(5-phosphoribosyl)-5-[(5-phosphoribosylamino)methylideneamino)imidazole-4-carboxamide isomerase (EC 5.3.1.16), no gene assigned.
- L-Glutamine + 5-[(5-phospho-1-deoxyribulos-1-ylamino)methylideneamino]-1-(5-phosphoribosyl)imidazole-4-carboxamide → 5-Amino-1-(5-Phospho-D-ribosyl)imidazole-4-carboxamide + D-erythro-1-(Imidazol-4-yl)glycerol 3-phosphate + L-Glutamate + H+ in the cytosol. Imidazole-glycerol-3-phosphate synthase (EC 2.4.2.-, 4.1.3.-, 4.3.2.), no gene assigned.
- D-erythro-1-(Imidazol-4-yl)glycerol 3-phosphate → H2O + 3-(Imidazol-4-yl)-2-oxopropyl phosphate in the cytosol. Imidazoleglycerol-phosphate dehydratase (EC 4.2.1.19), no gene assigned.
- L-Glutamate + 3-(Imidazol-4-yl)-2-oxopropyl phosphate → 2-Oxoglutarate + L-Histidinol phosphate in the cytosol. Histidinol-phosphate transaminase (EC 2.6.1.9), no gene assigned.
- H2O + L-Histidinol phosphate → L-Histidinol + Phosphate in the cytosol. Histidinol-phosphatase (EC 3.1.3.15), no gene assigned.
- H2O + L-Histidinol + 2 NAD+ → 3 H+ + L-Histidine + 2 NADH in the cytosol. Histidinol dehydrogenase (EC 1.1.1.23), no gene assigned.
- S-Adenosyl-L-methionine + L-Histidine → N pai Methyl L histidine C7H11N3O2 + S-Adenosyl-L-homocysteine + H+ in the cytosol. HnRNP arginine N methyltransferase (EC 2.1.1.-), no gene assigned.
- L-Histidine → Ammonium + Urocanate C6H5N2O2 in the cytosol. Histidase r (EC 4.3.1.3), no gene assigned.
- H2O + Urocanate C6H5N2O2 → 4-Imidazolone-5-propanoate in the cytosol. Urocanase (EC 4.2.1.49), no gene assigned.
- 4-Imidazolone-5-propanoate + H2O → N-Formimidoyl-L-glutamate + H+ in the cytosol. Imidazolonepropionase (EC 3.5.2, 3.5.2.7), no gene assigned.
- N-Formimidoyl-L-glutamate + H2O + 2 H+ → N-Formyl-L-glutamate + Ammonia in the cytosol. FORGLUIH (EC 3.5.3.13), no gene assigned.
- N-Formyl-L-glutamate + H2O → Formate + L-Glutamate + 2 H+ in the cytosol. N-Formyl-L-glutamate amidohydrolase (EC 3.5.1.68), no gene assigned.
- N-Formyl-L-glutamate + H2O → Formate + L-Glutamate in the cytosol. N Formyl L glutamate amidohydrolase, no gene assigned.
- N-Formimidoyl-L-glutamate + H+ + 5,6,7,8-Tetrahydrofolate → 5-Formiminotetrahydrofolate + L-Glutamate in the cytosol. Formimidoyltransferase cyclodeaminase (EC 2.1.2.5, 4.3.1.4), no gene assigned.
- N-Formimidoyl-L-glutamate + H2O + H+ → Formamide + L-Glutamate in the cytosol. Formimidoylglutamase (EC 3.5.3.8), no gene assigned.
- N-Formimidoyl-L-glutamate + H2O + H+ → N-Formyl-L-glutamate + Ammonium in the cytosol. N formimino L glutamate inimohydrolase, no gene assigned.
- 4-Imidazolone-5-propanoate + H2O → N-Formimino-L-glutamate in the cytosol. 4 Imidazolone 5 propanoate propionase, no gene assigned.
- H2O + N-Formimino-L-glutamate → Formamide + L-Glutamate in the cytosol. N Formimino L glutamate formiminohydrolase, no gene assigned.
- Reduced glutathione + Urocanate C6H5N2O2 → S-[2-carboxy-1-(1H-imidazol-4-yl)ethyl]glutathione in the cytosol. RE3631, no gene assigned.
- 2 H+ + L-Histidine → CO2 + Histamine extracellular in the cytosol. Histidine decarboxylase (EC 4.1.1.22, 4.1.1.28), no gene assigned.
- H2O + Histamine extracellular + O2 → Hydrogen peroxide + Imidazole-4-acetaldehyde + Ammonium in the cytosol. HISTASE (EC 1.4.3.22, 1.4.3.6), no gene assigned.
- H2O + Imidazole-4-acetaldehyde + NAD+ → 2 H+ + Imidazole-4-acetate + NADH in the cytosol. Imidazole acetaldeyde dehydrogenase (EC 1.2.1.3), no gene assigned.
- S-Adenosyl-L-methionine + Histamine extracellular → S-Adenosyl-L-homocysteine + H+ + N-Methylhistamine in the cytosol. S-Adenosyl-L-methionine:histamine N-tele-methyltransferase (EC 2.1.1.8), no gene assigned.
- H2O + N-Methylhistamine + O2 → 3-Methylimidazole acetaldehyde + Hydrogen peroxide + Ammonium in the cytosol. N-Methylhistamine:oxygen oxidoreductase (deaminating), no gene assigned.
- 3-Methylimidazole acetaldehyde + H2O + NAD+ → 3-Methylimidazoleacetic acid + 2 H+ + NADH in the cytosol. 3-Methylimidazole acetaldehyde:NAD+ oxidoreductase, no gene assigned.
- H2O + Histamine extracellular + O2 → Hydrogen peroxide + H+ + Imidazole-4-acetaldehyde + Ammonium in the cytosol. Amine oxidase (EC 1.4.3.22, 1.4.3.6), no gene assigned.
- 4-Aminobutanoate + ATP C10H12N5O13P3 + L-Histidine → AMP C10H12N5O7P + H+ + Homocarnosine + Diphosphate in the cytosol. Formation of Homocarnosine, no gene assigned.
- H+ + L-Histidine → CO2 + Histamine extracellular in the cytosol. Histidine decarboxylase (EC 4.1.1.22, 4.1.1.28), no gene assigned.
- S-Adenosyl-L-methionine + L-Histidine → 3-Methylhistidine + S-Adenosyl-L-homocysteine + H+ in the cytosol. Formation of Methyl-Histidine, no gene assigned.
- H2O + L-Histidinol + 2 NAD+ → 4 H+ + L-Histidine + 2 NADH in the cytosol. Histidinol dehydrogenase, cytosol (EC 1.1.1.23), no gene assigned.
- L-Histidinol + NAD+ → H+ + L-histidinal + NADH in the cytosol. Histidinol dehydrogenase step (Histidinal forming), no gene assigned.
- H2O + L-histidinal + NAD+ → 2 H+ + L-Histidine + NADH in the cytosol. Histidinol dehydrogenase (histidine forming), no gene assigned.
- H2O + H+ + L-Histidinol phosphate → L-Histidinol + Phosphate in the cytosol. Histidinol-phosphatase, cytosol (EC 3.1.3.15), no gene assigned.
- H2O + Imidazole-4-acetaldehyde + NAD+ → 2 H+ + Imidazole-4-acetate + NADH in the mitochondrion. Imidazole acetaldeyde dehydrogenase (mito) (EC 1.2.1.3), no gene assigned.
- 2-Oxoglutarate + L-Histidinol phosphate → L-Glutamate + 3-(Imidazol-4-yl)-2-oxopropyl phosphate in the chloroplast. 5-Amino-2-oxopentanoate:2-oxoglutarate aminotransferase, chloroplast (EC 2.6.1.9), no gene assigned.
- H2O + 1-(5-Phosphoribosyl)-ATP → 4 H+ + Diphosphate + 1-(5-Phosphoribosyl)-AMP in the chloroplast. Phosphoribosyl-ATP diphosphatase, chloroplast (EC 3.6.1.31), no gene assigned.
- H2O + 1-(5-Phosphoribosyl)-AMP → 1-(5-Phosphoribosyl)-5-[(5-phosphoribosylamino)methylideneamino]imidazole-4-carboxamide in the chloroplast. Phosphoribosyl-AMP cyclohydrolase, chloroplast (EC 3.5.4.19), no gene assigned.
- 1-(5-Phosphoribosyl)-5-[(5-phosphoribosylamino)methylideneamino]imidazole-4-carboxamide → 5-[(5-phospho-1-deoxyribulos-1-ylamino)methylideneamino]-1-(5-phosphoribosyl)imidazole-4-carboxamide in the chloroplast. 1-(5-phosphoribosyl)-5-[(5-phosphoribosylamino)methylideneamino]imidazole-4-carboxamide isomerase, chloroplast (EC 5.3.1.16), no gene assigned.
- L-Glutamine + 5-[(5-phospho-1-deoxyribulos-1-ylamino)methylideneamino]-1-(5-phosphoribosyl)imidazole-4-carboxamide → 5-Amino-1-(5-Phospho-D-ribosyl)imidazole-4-carboxamide + D-erythro-1-(Imidazol-4-yl)glycerol 3-phosphate + L-Glutamate + H+ in the chloroplast. Imizadole glycerol phosphate synthase, chloroplast (EC 2.4.2.-, 4.1.3.-, 4.3.2.), no gene assigned.
- D-erythro-1-(Imidazol-4-yl)glycerol 3-phosphate → H2O + 3-(Imidazol-4-yl)-2-oxopropyl phosphate in the chloroplast. Imidazoleglycerol-phosphate dehydratase, chloroplast (EC 4.2.1.19), no gene assigned.
- Acetyl-CoA + L-Carnosine → Acetylcarnosine + CoA + H+ in the cytosol. RE2081, no gene assigned.
- 2 Hydantoin-propionate → 2 Imidazole-4-acetate + O2 in the cytosol. FBFMO, no gene assigned.
- S-[2-carboxy-1-(1 H-imidazol-4-yl)ethyl]-L-cysteine + Acetyl-CoA → N-acetyl-S-[2-carboxy-1-(1 H-imidazol-4-yl)ethyl]-L-cysteine + CoA + H+ in the cytosol. RE3629, no gene assigned.
- N-acetyl-S-[2-carboxy-1-(1 H-imidazol-4-yl)ethyl]-L-cysteine + H2O → S-[2-carboxy-1-(1 H-imidazol-4-yl)ethyl]-L-cysteine + Acetate in the cytosol. RE3630C, no gene assigned.
- S-[2-carboxy-1-(1 H-imidazol-4-yl)ethyl]-L-cysteine + H2O → S-[2-carboxy-1-(1H-imidazol-4-yl)ethyl]-3-thiolactate + Ammonium in the cytosol. RE3633, no gene assigned.

Subsystem: Histidine metabolism